Terpenoid backbone biosynthesis in Lactobacillus helveticus R0052
Subsystem of Lactobacillus helveticus R0052 (Tjmoutinho/Lactobacillus), a genome-scale metabolic model of Lactobacillus helveticus R0052. It holds 9 reactions and 11 genes.
The model file names no subsystems; reactions are grouped by the subsystem or pathway that their identifiers have in BiGG, VMH, KEGG or MetaCyc, so a group may be only a fragment of its pathway.

reaction | equation | compartment | EC | gene rule | PMID
rxn01607_c: ATP:(R)-mevalonate 5-phosphotransferase | ATP + Mevalonic acid <-> ADP + H+ + 5-phosphomevalonate | cytosol | 2.7.1.36 | (880633_._7_._peg_._1352 or 880633_._7_._peg_._1353) or 880633_._7_._peg_._2407 | -
rxn02322_c: ATP:(R)-5-phosphomevalonate phosphotransferase | ATP + H+ + 5-phosphomevalonate <-> ADP + 5-diphosphomevalonate | cytosol | 2.7.4.2 | 880633_._7_._peg_._1356 | -
rxn00829_c: ATP:(R)-5-diphosphomevalonate carboxy-lyase (adding ATP; isopentenyl-diphosphate-forming) | ATP + 5-diphosphomevalonate -> ADP + Phosphate + CO2 + Isopentenyldiphosphate | cytosol | 4.1.1.33 | 880633_._7_._peg_._1354 or 880633_._7_._peg_._1355 | -
rxn00830_c: Isopentenyl-diphosphate delta3-delta2-isomerase | Isopentenyldiphosphate <-> DMAPP | cytosol | 5.3.3.2 | 880633_._7_._peg_._1357 or 880633_._7_._peg_._1358 | -
rxn01213_c: Dimethylallyl-diphosphate:isopentenyl-diphosphate | Isopentenyldiphosphate + DMAPP -> PPi + H+ + Geranyldiphosphate | cytosol | 2.5.1.1 | 880633_._7_._peg_._1514 | -
rxn01466_c: Geranyl-diphosphate:isopentenyl-diphosphate geranyltrans-transferase | Isopentenyldiphosphate + Geranyldiphosphate -> PPi + H+ + Farnesyldiphosphate | cytosol | 2.5.1.10 | 880633_._7_._peg_._1514 or 880633_._7_._peg_._1514 | -
rxn09345_c: Undecaprenyl diphosphate synthase | 8 Isopentenyldiphosphate + Farnesyldiphosphate <-> 8 PPi + 8 H+ + Bactoprenyl diphosphate | cytosol | 2.5.1.31 | 880633_._7_._peg_._1446 | -
rxn13477_c: (2E,6E)-farnesyl-diphosphate:isopentenyl-diphosphate farnesyltranstransferase (adding 3 isopentenyl units) | 3 Isopentenyldiphosphate + Farnesyldiphosphate -> 3 PPi + 3 H+ + all-trans-Hexaprenyl diphosphate | cytosol | 2.5.1.83 | - | -
rxn01500_c: (R)-Mevalonate:NAD+ oxidoreductase (CoA-acetylating) | 2 NAD + CoA + Mevalonic acid <-> 2 NADH + 2 H+ + HMG-CoA | cytosol | 1.1.1.88 | 880633_._7_._peg_._625 | -